A KEGG organism pathway
Organism: Streptococcus salivarius HSISS4 (Prokaryotes > Bacteria > Bacilli > Streptococcus)
Derived from the reference map by orthology, which does not show that the pathway is active here.

[Genes]
rgpG (HSISS4_00129): Undecaprenyl-phosphate N-acetylglucosaminyl 1-phosphate transferase [K02851; EC 2.7.8.33, 2.7.8.35]
cysE1 (HSISS4_00066): Serine acetyltransferase [K00640; EC 2.3.1.30]

The pathway described above: Exopolysaccharide biosynthesis - Streptococcus salivarius HSISS4
KEGG pathway ssah00543
Class: Metabolism > Glycan biosynthesis and metabolism
